Pathway: Thiamine metabolism - Chryseobacterium sp. PCH239
KEGG pathway chrh00730
Organism: Chryseobacterium sp. PCH239 (Prokaryotes > Bacteria > Bacteroidota > Chryseobacterium)
Derived from the reference map by orthology, which does not show that the pathway is active here.
Class: Metabolism > Metabolism of cofactors and vitamins

Thiamine biosynthesis, prokaryotes, AIR (+ DXP/tyrosine) => TMP/TPP (module M00127, partly present)
1) Sulfur-carrier protein => Adenylyl-[sulfur-carrier protein]. Reaction R07459. No gene is listed for this step.
2) Adenylyl-[sulfur-carrier protein] => Thiocarboxy-[sulfur-carrier protein]. Reaction R07461. No gene is listed for this step.
3) New starting compound: L-Tyrosine => Iminoglycine. L-Tyrosine + S-Adenosyl-L-methionine + Reduced acceptor <=> Iminoglycine + 4-Cresol + 5'-Deoxyadenosine + L-Methionine + Acceptor (R10246, EC 4.1.99.19). Catalysed by 2-iminoacetate synthase: thiH (KBP46_16600).
4) 1-Deoxy-D-xylulose 5-phosphate + Iminoglycine + Thiocarboxy-[sulfur-carrier protein] => 2-[(2R,5Z)-2-Carboxy-4-methylthiazol-5(2H)-ylidene]ethyl phosphate. 1-Deoxy-D-xylulose 5-phosphate + Iminoglycine + Thiocarboxy-[sulfur-carrier protein] <=> 2-[(2R,5Z)-2-Carboxy-4-methylthiazol-5(2H)-ylidene]ethyl phosphate + Sulfur-carrier protein + 2 H2O (R10247, EC 2.8.1.10). Catalysed by thiazole synthase: KBP46_16595.
5) 2-[(2R,5Z)-2-Carboxy-4-methylthiazol-5(2H)-ylidene]ethyl phosphate => 2-(2-Carboxy-4-methylthiazol-5-yl)ethyl phosphate. Reaction R09977. No gene is listed for this step.
6) New starting compound: Aminoimidazole ribotide => 4-Amino-2-methyl-5-(phosphooxymethyl)pyrimidine. Aminoimidazole ribotide + S-Adenosyl-L-methionine <=> 4-Amino-2-methyl-5-(phosphooxymethyl)pyrimidine + 5'-Deoxyadenosine + L-Methionine + Formate + CO (R03472, EC 4.1.99.17). Catalysed by phosphomethylpyrimidine synthase: thiC (KBP46_16575).
7) 4-Amino-2-methyl-5-(phosphooxymethyl)pyrimidine => 4-Amino-5-hydroxymethyl-2-methylpyrimidine diphosphate. ATP + 4-Amino-2-methyl-5-(phosphooxymethyl)pyrimidine <=> ADP + 4-Amino-5-hydroxymethyl-2-methylpyrimidine diphosphate (R04509, EC 2.7.4.7). Catalysed by hydroxymethylpyrimidine/phosphomethylpyrimidine kinase: KBP46_16585.
8) 4-Amino-5-hydroxymethyl-2-methylpyrimidine diphosphate + 2-(2-Carboxy-4-methylthiazol-5-yl)ethyl phosphate => Thiamin monophosphate. 4-Amino-5-hydroxymethyl-2-methylpyrimidine diphosphate + 2-(2-Carboxy-4-methylthiazol-5-yl)ethyl phosphate <=> Thiamin monophosphate + Diphosphate + CO2 (R10712, EC 2.5.1.3). Catalysed by thiamine-phosphate pyrophosphorylase: KBP46_16580, KBP46_16590.
9) Thiamin monophosphate => Thiamin diphosphate. ATP + Thiamin monophosphate <=> ADP + Thiamin diphosphate (R00617, EC 2.7.4.16). Catalysed by thiamine-monophosphate kinase: thiL (KBP46_14670).

Thiamine salvage pathway, HMP/HET => TMP (module M00899, partly present)
1) 5-(2-Hydroxyethyl)-4-methylthiazole => 4-Methyl-5-(2-phosphooxyethyl)thiazole. Reaction R04448. No gene is listed for this step.
2) New starting compound: 4-Amino-5-hydroxymethyl-2-methylpyrimidine => 4-Amino-2-methyl-5-(phosphooxymethyl)pyrimidine. ATP + 4-Amino-5-hydroxymethyl-2-methylpyrimidine <=> ADP + 4-Amino-2-methyl-5-(phosphooxymethyl)pyrimidine (R03471, EC 2.7.1.49). Catalysed by hydroxymethylpyrimidine/phosphomethylpyrimidine kinase: KBP46_16585.
3) 4-Amino-2-methyl-5-(phosphooxymethyl)pyrimidine => 4-Amino-5-hydroxymethyl-2-methylpyrimidine diphosphate. Reaction R04509 (KBP46_16585), as in step 7 of module M00127.
4) 4-Amino-5-hydroxymethyl-2-methylpyrimidine diphosphate + 4-Methyl-5-(2-phosphooxyethyl)thiazole => Thiamin monophosphate. 4-Amino-5-hydroxymethyl-2-methylpyrimidine diphosphate + 4-Methyl-5-(2-phosphooxyethyl)thiazole <=> Diphosphate + Thiamin monophosphate (R03223, EC 2.5.1.3). Catalysed by thiamine-phosphate pyrophosphorylase: KBP46_16580, KBP46_16590.

Further reactions
Thiamin monophosphate => Thiamine. Thiamin monophosphate + H2O <=> Thiamine + Orthophosphate (R02135, EC 3.1.3.1, 3.1.3.100). Catalysed by alkaline phosphatase: KBP46_02740, KBP46_17145; ribosome biogenesis GTPase / thiamine phosphate phosphatase: rsgA (KBP46_05375).
Thiamine => Thiamin diphosphate. ATP + Thiamine <=> AMP + Thiamin diphosphate (R00619, EC 2.7.6.2). Catalysed by thiamine pyrophosphokinase: KBP46_20250.
Thiamin diphosphate => Thiamin monophosphate. Thiamin diphosphate + H2O <=> Thiamin monophosphate + Orthophosphate (R00615, EC 3.6.1.-). Catalysed by ribosome biogenesis GTPase / thiamine phosphate phosphatase: rsgA.
Thiamin diphosphate => Thiamin triphosphate. Thiamin diphosphate + ADP <=> Thiamin triphosphate + AMP (R11319, EC 2.7.4.3). Catalysed by adenylate kinase: KBP46_08780.
[Enzyme]-cysteine + L-Cysteine => [Enzyme]-S-sulfanylcysteine. [Enzyme]-cysteine + L-Cysteine <=> [Enzyme]-S-sulfanylcysteine + L-Alanine (R07460, EC 2.8.1.7). Catalysed by cysteine desulfurase: KBP46_08665.
